A KEGG organism pathway
Organism: Tatumella ptyseos (Prokaryotes > Bacteria > Enterobacteria > Tatumella)
Projected from a reference pathway through KEGG orthologs, so not all of it need apply to this organism.

Reaction sequence 1
Step 1: Sulfate => Adenylyl sulfate. ATP + Sulfate <=> Diphosphate + Adenylyl sulfate (R00529, EC 2.7.7.4). Catalysed by sulfate adenylyltransferase subunit 1: cysN (NCTC11468_00916); sulfate adenylyltransferase subunit 2: cysD (NCTC11468_00915).
Step 2: Adenylyl sulfate => 3'-Phosphoadenylyl sulfate. ATP + Adenylyl sulfate <=> ADP + 3'-Phosphoadenylyl sulfate (R00509, EC 2.7.1.25). Catalysed by adenylylsulfate kinase: cysC (NCTC11468_00917).
Step 3: 3'-Phosphoadenylyl sulfate => Sulfite. Thioredoxin + 3'-Phosphoadenylyl sulfate <=> Thioredoxin disulfide + Sulfite + Adenosine 3',5'-bisphosphate (R02021, EC 1.8.4.8). Catalysed by phosphoadenosine phosphosulfate reductase: cysH (NCTC11468_00913).
Step 4: Sulfite => Hydrogen sulfide. Hydrogen sulfide + 3 NADP+ + 3 H2O <=> Sulfite + 3 NADPH + 3 H+ (R00858, EC 1.8.1.2). Catalysed by sulfite reductase (NADPH) flavoprotein alpha-component: cysJ_1 (NCTC11468_00908), narB (NCTC11468_03822), cysJ_5 (NCTC11468_03825).

Further reactions
* Hydrogen sulfide => L-Cysteine. O-Acetyl-L-serine + Hydrogen sulfide <=> L-Cysteine + Acetate (R00897, EC 2.5.1.47). Catalysed by cysteine synthase: cysM_1 (NCTC11468_01069), cysK (NCTC11468_02686).

The pathway described above: Sulfur cycle - Tatumella ptyseos
KEGG pathway tpty01320
Class: Pathway map

Sulfur is one of the six most common chemical elements CHNOPS that constitute living organisms. This map shows a biogeochemical cycle of sulfur compounds and how different microorganisms are responsible for chemical transformations under different environments including atmospheric, hydrospheric and lithospheric environments. Details of chemical reactions and responsible enzymes are shown in map00920 for Sulfur metabolism. Here chemical transformations are represented by KEGG modules, including sulfur reduction from elemental sulfur to hydrogen sulfide by sulfur-reducing bacteria and archaea, sulfide oxidation from hydrogen sulfide to elemental sulfur by sulfur-oxidizing phototrophs, sulfur oxidataion from thiosulfate to sulfate by sulfur-oxidizing chemotrophs, dissimilatory sulfate reduction by sulfate-reducing bacteria and archaea, and assimilatory sulfate reduction by both prokaryotes and eukaryotes excluding animals.

Modules complete in this genome
* Cysteine biosynthesis, serine => cysteine (M00021)
